Pentose and glucuronate interconversions - Yersinia pseudotuberculosis IP 32953 (serotype I)
KEGG pathway yps00040
Organism: Yersinia pseudotuberculosis IP 32953 (serotype I) (Prokaryotes > Bacteria > Enterobacteria > Yersinia)
Genes are placed on KEGG's reference pathway by orthology. The organism may not use every step.
Class: Metabolism > Carbohydrate metabolism

## Glucuronate degradation, glucuronate => pyruvate + glyceraldehyde-3P (module M00061, complete in this genome)
Step 1: D-Glucuronate <=> D-Fructuronate (R01482, EC 5.3.1.12). Catalysed by glucuronate isomerase: uxaC (YPTB3478).
Step 2: D-Fructuronate <=> D-Mannonate. D-Mannonate + NAD+ <=> D-Fructuronate + NADH + H+ (R02454, EC 1.1.1.57). Catalysed by fructuronate reductase: YPTB1314.
Step 3: D-Mannonate <=> 2-Dehydro-3-deoxy-D-gluconate. D-Mannonate <=> 2-Dehydro-3-deoxy-D-gluconate + H2O (R05606, EC 4.2.1.8). Catalysed by mannonate dehydratase: uxuA (YPTB1315).
Step 4: 2-Dehydro-3-deoxy-D-gluconate <=> 2-Dehydro-3-deoxy-6-phospho-D-gluconate. ATP + 2-Dehydro-3-deoxy-D-gluconate <=> ADP + 2-Dehydro-3-deoxy-6-phospho-D-gluconate (R01541, EC 2.7.1.45). Catalysed by 2-dehydro-3-deoxygluconokinase: kdgK (YPTB3830).
Step 5: 2-Dehydro-3-deoxy-6-phospho-D-gluconate <=> Pyruvate + D-Glyceraldehyde 3-phosphate. 2-Dehydro-3-deoxy-6-phospho-D-gluconate <=> D-Glyceraldehyde 3-phosphate + Pyruvate (R05605, EC 4.1.2.14). Catalysed by 2-dehydro-3-deoxyphosphogluconate aldolase / (4S)-4-hydroxy-2-oxoglutarate aldolase: eda (YPTB2050).

## Galacturonate degradation, bacteria, galacturonate => pyruvate + glyceraldehyde-3P (module M00631, complete in this genome)
Step 1: D-Galacturonate <=> D-Tagaturonate (R01983, EC 5.3.1.12). Catalysed by glucuronate isomerase: uxaC.
Step 2: D-Tagaturonate => D-Altronate. D-Altronate + NAD+ <=> D-Tagaturonate + NADH + H+ (R02555, EC 1.1.1.58). Catalysed by tagaturonate reductase: uxaB (YPTB3477).
Step 3: D-Altronate => 2-Dehydro-3-deoxy-D-gluconate. D-Altronate <=> 2-Dehydro-3-deoxy-D-gluconate + H2O (R01540, EC 4.2.1.7). Catalysed by altronate hydrolase: uxaA (YPTB3476).
Step 4: 2-Dehydro-3-deoxy-D-gluconate <=> 2-Dehydro-3-deoxy-6-phospho-D-gluconate. Reaction R01541 (kdgK), as in step 4 of module M00061.
Step 5: 2-Dehydro-3-deoxy-6-phospho-D-gluconate <=> Pyruvate + D-Glyceraldehyde 3-phosphate. Reaction R05605 (eda), as in step 5 of module M00061.

## Further reactions
  UDP-glucose <=> UDP-glucuronate. UDP-glucose + H2O + 2 NAD+ <=> UDP-glucuronate + 2 NADH + 2 H+ (R00286, EC 1.1.1.22). Catalysed by UDPglucose 6-dehydrogenase: YPTB2100.
  D-Xylulose <=> D-Xylulose 5-phosphate. ATP + D-Xylulose <=> ADP + D-Xylulose 5-phosphate (R01639, EC 2.7.1.17). Catalysed by xylulokinase: YPTB1323, xylB (YPTB3892).
  Pectin => Pectate. Pectin + n H2O <=> n Methanol + Pectate (R02362, EC 3.1.1.11). Catalysed by pectinesterase: YPTB0569.
  D-Glucose 1-phosphate => UDP-glucose. UTP + D-Glucose 1-phosphate <=> Diphosphate + UDP-glucose (R00289, EC 2.7.7.9). Catalysed by UTP--glucose-1-phosphate uridylyltransferase: galU (YPTB1551), galF (YPTB1552).
  3-Dehydro-L-gulonate => 3-Dehydro-L-gulonate 6-phosphate. 3-Dehydro-L-gulonate + ATP <=> 3-Dehydro-L-gulonate 6-phosphate + ADP (R07127, EC 2.7.1.53). Catalysed by L-xylulokinase: sgbK (YPTB0797).
  L-Xylulose <=> L-Xylulose 5-phosphate. ATP + L-Xylulose <=> ADP + L-Xylulose 5-phosphate (R01901, EC 2.7.1.53). Catalysed by L-xylulokinase: sgbK.
  L-Xylulose <=> L-Xylulose 1-phosphate. ATP + L-Xylulose <=> ADP + L-Xylulose 1-phosphate (R01902, EC 2.7.1.5). Catalysed by rhamnulokinase: rhaB (YPTB0385).
  L-Xylulose 1-phosphate <=> Glycerone phosphate + Glycolaldehyde (R01785, EC 4.1.2.19). Catalysed by rhamnulose-1-phosphate aldolase: rhaD (YPTB0383).
  D-Xylose <=> D-Xylulose (R01432, EC 5.3.1.5). Catalysed by xylose isomerase: xylA (YPTB3891).
  D-Xylulose <=> D-Lyxose (R01898, EC 5.3.1.15). Catalysed by D-lyxose ketol-isomerase: YPTB3804.
  Pectate => 4-(4-Deoxy-alpha-D-gluc-4-enuronosyl)-D-galacturonate. Pectate <=> 4-(4-Deoxy-alpha-D-gluc-4-enuronosyl)-D-galacturonate + Pectate (R02361, EC 4.2.2.2, 4.2.2.9). Catalysed by pectate lyase: pelY (YPTB3834); pectate disaccharide-lyase: pelW (YPTB2358).
  4-(4-Deoxy-alpha-D-gluc-4-enuronosyl)-D-galacturonate => 5-Dehydro-4-deoxy-D-glucuronate. 4-(4-Deoxy-alpha-D-gluc-4-enuronosyl)-D-galacturonate <=> 2 5-Dehydro-4-deoxy-D-glucuronate (R04382, EC 4.2.2.6). Catalysed by oligogalacturonide lyase: ogl (YPTB2368).
  5-Dehydro-4-deoxy-D-glucuronate <=> (4S)-4,6-Dihydroxy-2,5-dioxohexanoate (R04383, EC 5.3.1.17). Catalysed by 4-deoxy-L-threo-5-hexosulose-uronate ketol-isomerase: kduI (YPTB2356).
  Digalacturonate => 4-Deoxy-L-threo-hex-4-enopyranuronate. Digalacturonate <=> 4-Deoxy-L-threo-hex-4-enopyranuronate + D-Galacturonate (R13198, EC 4.2.2.6). Catalysed by oligogalacturonide lyase: ogl.
  4-Deoxy-L-threo-hex-4-enopyranuronate <=> 5-Dehydro-4-deoxy-D-glucuronate (R13196, EC 4.2.99.25). Catalysed by unsaturated pyranuronate lyase: kdgF (YPTB2355).
  2-Dehydro-3-deoxy-D-gluconate <=> (4S)-4,6-Dihydroxy-2,5-dioxohexanoate. 2-Dehydro-3-deoxy-D-gluconate + NAD+ <=> (4S)-4,6-Dihydroxy-2,5-dioxohexanoate + NADH + H+ (R01542, EC 1.1.1.127). Catalysed by 2-dehydro-3-deoxy-D-gluconate 5-dehydrogenase: kduD1 (YPTB2357), kduD2 (YPTB3083).
  D-Ribulose 5-phosphate <=> D-Xylulose 5-phosphate (R01529, EC 5.1.3.1). Catalysed by ribulose-phosphate 3-epimerase: rpe (YPTB3746).
  D-Ribulose <=> D-Ribulose 5-phosphate. ATP + D-Ribulose <=> ADP + D-Ribulose 5-phosphate (R01526, EC 2.7.1.16, 2.7.1.47). Catalysed by L-ribulokinase: araB (YPTB2173); D-ribulokinase: YPTB3592.
  L-Arabinose <=> L-Ribulose (R01761, EC 5.3.1.4). Catalysed by L-arabinose isomerase: araA (YPTB2172).
  L-Ribulose <=> L-Ribulose 5-phosphate. ATP + L-Ribulose <=> ADP + L-Ribulose 5-phosphate (R02439, EC 2.7.1.16). Catalysed by L-ribulokinase: araB.
  L-Ribulose 5-phosphate <=> L-Xylulose 5-phosphate (R03244, EC 5.1.3.22). Catalysed by L-ribulose-5-phosphate 3-epimerase: sgbU (YPTB0798).
  L-Ribulose 5-phosphate <=> D-Xylulose 5-phosphate (R05850, EC 5.1.3.4). Catalysed by L-ribulose-5-phosphate 4-epimerase: araD (YPTB0804), araD (YPTB2152).
  D-Arabitol <=> D-Xylulose. D-Arabitol + NAD+ <=> D-Xylulose + NADH + H+ (R05604, EC 1.1.1.11). Catalysed by D-arabinitol 4-dehydrogenase: dalD (YPTB2244).

## Compounds on the reference map, across all species
Pyruvate; 2-Oxoglutarate; UDP-glucose; D-Glucose 1-phosphate; Glycerone phosphate; Glycerol; UDP-glucuronate; D-Xylose; D-Glucuronate; D-Ribulose 5-phosphate; 2-Dehydro-3-deoxy-D-gluconate; D-Arabinose; D-Xylulose 5-phosphate; L-Arabinose; Glycolaldehyde; D-Ribulose; D-Xylulose; L-Xylulose; D-Galacturonate; Xylitol; 2,5-Dioxopentanoate; Pectate; Ribitol; D-Lyxose; D-Xylonate; L-Ribulose; D-Mannonate; L-Arabitol; D-Tagaturonate; 3-Dehydro-L-gulonate; Pectin; CDP-ribitol; L-Gulonate; D-Altronate; D-Fructuronate; D-Ribitol 5-phosphate; L-Ribulose 5-phosphate; L-Lyxose; D-Arabitol; D-Xylonolactone; Digalacturonate; L-Glyceraldehyde; D-Xylono-1,4-lactone; beta-D-Glucuronoside; L-Xylulose 5-phosphate; 2-Dehydro-3-deoxy-D-xylonate; 5-Dehydro-4-deoxy-D-glucuronate; (4S)-4,6-Dihydroxy-2,5-dioxohexanoate; (4R,5S)-4,5,6-Trihydroxy-2,3-dioxohexanoate; D-Glucuronate 1-phosphate; L-Xylonate; L-Lyxonate; 4-(4-Deoxy-alpha-D-gluc-4-enuronosyl)-D-galacturonate; L-Xylulose 1-phosphate; 3-Dehydro-L-gulonate 6-phosphate; L-Galactonate; 2-Dehydro-3-deoxy-L-galactonate; 3,6-Anhydro-alpha-L-galactopyranose; 3,6-Anhydro-L-galactonate; D-Ribulose 1-phosphate; 4-Deoxy-L-threo-hex-4-enopyranuronate

## Modules complete in this genome
  Glucuronate degradation, glucuronate => pyruvate + glyceraldehyde-3P (M00061)
  Galacturonate degradation, bacteria, galacturonate => pyruvate + glyceraldehyde-3P (M00631)

## Related pathways
  Glycolysis / Gluconeogenesis; Citrate cycle (TCA cycle); Pentose phosphate pathway; Galactose metabolism; Ascorbate and aldarate metabolism; Amino sugar and nucleotide sugar metabolism; Glycerolipid metabolism; Inositol phosphate metabolism; Riboflavin metabolism
